AGORA 1.03 Actinomyces viscosus C505: Pyrimidine catabolism
Organism: Actinomyces viscosus C505
12 reactions and 7 genes.

reaction | equation | compartment | EC | gene rule | PMID
DCTPAH: dCTP aminohydrolase (dUMP-forming) | dCTP + 2 H2O -> dUMP + Ammonium + Diphosphate | cytosol | - | g.2332.peg.916 or g.2332.peg.1047 | -
NTD1: 5-Nucleotidase (dUMP) | dUMP + H2O -> Deoxyuridine + phosphate | cytosol | 3.1.3.5, 3.1.3.89 | g.2332.peg.2496 | -
DHPM1: Dihydropyrimidinase (5, 6-Dihydrouracil) | 5,6-dihydrouracil + H2O -> N-carbamoyl-beta-alaninate + H+ | cytosol | 3.5.2.2 | g.2332.peg.2298 | -
DHPM2: Dihydropyrimidinase (Dihydrothymine) | 5,6-dihydrothymine + H2O -> 3-Ureidoisobutyrate + H+ | cytosol | 3.5.2.2 | g.2332.peg.2298 | -
DUTPDP: DUTP Diphosphatase | dUTP + H2O -> dUMP + H+ + Diphosphate | cytosol | 3.6.1.-, 3.6.1.23, 3.6.1.9 | g.2332.peg.1196 | -
NTD2: 5-Nucleotidase (UMP) | H2O + UMP -> phosphate + Uridine | cytosol | 3.1.3.5 | g.2332.peg.2496 | -
NTD3: 5-Nucleotidase (dCMP) | dCMP + H2O -> Deoxycytidine + phosphate | cytosol | 3.1.3.5, 3.1.3.89 | g.2332.peg.2496 | -
DCYTD: Deoxycytidine Deaminase | Deoxycytidine + H2O + H+ -> Deoxyuridine + Ammonium | cytosol | 3.5.4.5 | (g.2332.peg.916 or g.2332.peg.1047) or g.2332.peg.1396 | -
NTD4: 5-Nucleotidase (CMP) | CMP + H2O -> Cytidine + phosphate | cytosol | 3.1.3.5, 3.1.3.91 | g.2332.peg.2496 | -
CYTD: Cytidine Deaminase | Cytidine + H2O + H+ -> Ammonium + Uridine | cytosol | 3.5.4.5 | (g.2332.peg.916 or g.2332.peg.1047) or g.2332.peg.1396 | -
NTD5: 5-Nucleotidase (dTMP) | dTMP + H2O -> phosphate + Thymidine | cytosol | 3.1.3.35, 3.1.3.5, 3.1.3.89 | g.2332.peg.2496 | -
TMDPP: Thymidine Phosphorylase | phosphate + Thymidine <-> 2-Deoxy-D-ribose 1-phosphate + Thymine | cytosol | 2.4.2.2, 2.4.2.4 | g.2332.peg.1743 | -

Genes: g.2332.peg.916, g.2332.peg.1047, g.2332.peg.1396, g.2332.peg.2298, g.2332.peg.1196, g.2332.peg.2496, g.2332.peg.1743